One subsystem of KBase model GCF_001620305.1, a genome-scale metabolic model of Rhodococcoides fascians D188: 4 reactions and 6 genes.
The model file names no subsystems; reactions are grouped by the subsystem or pathway that their identifiers have in BiGG, VMH, KEGG or MetaCyc, so a group may be only a fragment of its pathway.

reaction | equation | compartment | EC | gene rule | PMID
Biotin sulfoxide reductase | NADPH + H+ + d-biotin d-sulfoxide ⇌ H2O + NADP + BIOT | cytosol | - | A3L23_RS21930 | -
6-Carboxyhexanoyl-CoA:L-alanine C-carboxyhexanoyltransferase (decarboxylating) | L-Alanine + H+ + Pimeloyl-CoA → CoA + CO2 + 8-Amino-7-oxononanoate | cytosol | 2.3.1.47 | A3L23_RS00490 and A3L23_RS14440 and A3L23_RS13950 | -
S-Adenosyl-L-methionine:8-amino-7-oxononanoate aminotransferase | S-Adenosyl-L-methionine + 8-Amino-7-oxononanoate ⇌ 7-8-Diaminononanoate + S-Adenosyl-4-methylthio-2-oxobutanoate | cytosol | 2.6.1.62 | A3L23_RS13945 | -
7,8-Diaminononanoate:carbon-dioxide cyclo-ligase | ATP + CO2 + 7-8-Diaminononanoate → ADP + Phosphate + 3 H+ + Dethiobiotin | cytosol | 6.3.3.3 | A3L23_RS13955 | -

Subsystem: Biotin metabolism